P1_A7 (Mvgnu/glyclact): Transport, solvent extrusion
Organism: an organism or community that the file does not name
17 reactions and 13 genes.
The model file names no subsystems; reactions are grouped by the subsystem or pathway that their identifiers have in BiGG, VMH, KEGG or MetaCyc, so a group may be only a fragment of its pathway.

1. Ampicilin  transport out via proton antiport TtgABC system  cytoplasmexternal (APCt5)
   Ampicillin [cytosol] + H+ [periplasm] => Ampicillin [extracellular space] + H+ [cytosol]
   Genes: (KGOJKEHJ_00060 and KGOJKEHJ_00061 and KGOJKEHJ_00062) or (KGOJKEHJ_01575 and KGOJKEHJ_01576 and KGOJKEHJ_01577)

2. Ampicilin  transport out via proton antiport TtgABC system  periplasmexternal (APCt6)
   Ampicillin [periplasm] + H+ [periplasm] => Ampicillin [extracellular space] + H+ [cytosol]
   Genes: (KGOJKEHJ_00060 and KGOJKEHJ_00061 and KGOJKEHJ_00062) or (KGOJKEHJ_01575 and KGOJKEHJ_01576 and KGOJKEHJ_01577)

3. Chloramphenicol extrusion (CMt2ex)
   Chloramphenicol [cytosol] + H+ [periplasm] => Chloramphenicol [extracellular space] + H+ [cytosol]
   Genes: (KGOJKEHJ_00060 and KGOJKEHJ_00061 and KGOJKEHJ_00062) or (KGOJKEHJ_01575 and KGOJKEHJ_01576 and KGOJKEHJ_01577)

4. Formaldehyde extrusion pump (FALDep)
   Formaldehyde [cytosol] + H+ [periplasm] => Formaldehyde [extracellular space] + H+ [cytosol]
   Genes: KGOJKEHJ_01226 and KGOJKEHJ_01227 and KGOJKEHJ_04057

5. Formaldehyde extrusion  pp (FALDtpp2)
   Formaldehyde [cytosol] + H+ [periplasm] => Formaldehyde [periplasm] + H+ [cytosol]
   Genes: KGOJKEHJ_02525

6. Indole 3 acetic acid export  periplasm (IND3ACtpp)
   H+ [periplasm] + Indole 3 acetate [cytosol] => H+ [cytosol] + Indole 3 acetate [periplasm]
   Genes: KGOJKEHJ_02784 or KGOJKEHJ_03742

7. Indole transport out via proton antiport  cytosolexternal (INDOLEt5)
   H+ [periplasm] + Indole [cytosol] => H+ [cytosol] + Indole [extracellular space]
   Genes: (KGOJKEHJ_00060 and KGOJKEHJ_00061 and KGOJKEHJ_00062) or (KGOJKEHJ_01575 and KGOJKEHJ_01576 and KGOJKEHJ_01577)

8. Indole transport out via proton antiport  periplasmexternal (INDOLEt6)
   H+ [periplasm] + Indole [periplasm] => H+ [cytosol] + Indole [extracellular space]
   Genes: (KGOJKEHJ_00060 and KGOJKEHJ_00061 and KGOJKEHJ_00062) or (KGOJKEHJ_01575 and KGOJKEHJ_01576 and KGOJKEHJ_01577)

9. M xylene  transport out via proton antiport  cytosolexternal (MXYLt5)
   H+ [periplasm] + M-Xylene [cytosol] => H+ [cytosol] + M-Xylene [extracellular space]
   Genes: (KGOJKEHJ_00060 and KGOJKEHJ_00061 and KGOJKEHJ_00062) or (KGOJKEHJ_01575 and KGOJKEHJ_01576 and KGOJKEHJ_01577)

10. M xylene transport out via proton antiport  periplasmexternal (MXYLt6)
   H+ [periplasm] + M-Xylene [periplasm] => H+ [cytosol] + M-Xylene [extracellular space]
   Genes: (KGOJKEHJ_00060 and KGOJKEHJ_00061 and KGOJKEHJ_00062) or (KGOJKEHJ_01575 and KGOJKEHJ_01576 and KGOJKEHJ_01577)

11. P xylene  transport out via proton antiport  cytosolexternal (PXYLt5)
   H+ [periplasm] + P-methyltoluene [cytosol] => H+ [cytosol] + P-methyltoluene [extracellular space]
   Genes: (KGOJKEHJ_00060 and KGOJKEHJ_00061 and KGOJKEHJ_00062) or (KGOJKEHJ_01575 and KGOJKEHJ_01576 and KGOJKEHJ_01577)

12. P xylene transport out via proton antiport  periplasmexternal (PXYLt6)
   H+ [periplasm] + P-methyltoluene [periplasm] => H+ [cytosol] + P-methyltoluene [extracellular space]
   Genes: (KGOJKEHJ_00060 and KGOJKEHJ_00061 and KGOJKEHJ_00062) or (KGOJKEHJ_01575 and KGOJKEHJ_01576 and KGOJKEHJ_01577)

13. Toluene  transport out via proton antiport  cytosolexternal (TOLt5)
   H+ [periplasm] + Toluene [cytosol] => H+ [cytosol] + Toluene [extracellular space]
   Genes: (KGOJKEHJ_00060 and KGOJKEHJ_00061 and KGOJKEHJ_00062) or (KGOJKEHJ_01575 and KGOJKEHJ_01576 and KGOJKEHJ_01577)

14. Toluene  transport out via proton antiport  cytosolperiplasm (TOLt7)
   H+ [periplasm] + Toluene [cytosol] => H+ [cytosol] + Toluene [periplasm]
   Genes: KGOJKEHJ_03272

15. Toluene transport out via proton antiport  periplasmexternal (TOLt6)
   H+ [periplasm] + Toluene [periplasm] => H+ [cytosol] + Toluene [extracellular space]
   Genes: (KGOJKEHJ_00060 and KGOJKEHJ_00061 and KGOJKEHJ_00062) or (KGOJKEHJ_01575 and KGOJKEHJ_01576 and KGOJKEHJ_01577)

16. Tetracycline transport via TtgABC  system (TTRCYCt5)
   H+ [periplasm] + Tetracycline [cytosol] => H+ [cytosol] + Tetracycline [extracellular space]
   Genes: (KGOJKEHJ_00060 and KGOJKEHJ_00061 and KGOJKEHJ_00062) or (KGOJKEHJ_01575 and KGOJKEHJ_01576 and KGOJKEHJ_01577)

17. Tetracycline Efflux  MSF (TTRCYCt7pp)
   H+ [periplasm] + Tetracycline [cytosol] => H+ [cytosol] + Tetracycline [periplasm]
   Genes: KGOJKEHJ_03272

Genes: KGOJKEHJ_00060, KGOJKEHJ_00061, KGOJKEHJ_00062, KGOJKEHJ_01575, KGOJKEHJ_01576, KGOJKEHJ_01577, KGOJKEHJ_01226, KGOJKEHJ_01227, KGOJKEHJ_04057, KGOJKEHJ_02525, KGOJKEHJ_02784, KGOJKEHJ_03742, KGOJKEHJ_03272